AGORA2 Klebsiella pneumoniae subsp pneumoniae KPNIH14: Xenobiotics metabolism
Organism: Klebsiella pneumoniae subsp pneumoniae KPNIH14
68 reactions and 58 genes.
Reactions are grouped by the subsystem they have in other AGORA2 strains.

- 2 Atrazine + O2 ⇌ 2 Acetone + 2 Deisopropylatrazine in the cytoplasm. Atrazine: acetone transferase, encoded by WP_004151219.1.
- 2 Deethylatrazine + O2 ⇌ 2 Acetone + 2 Deisopropyldeethylatrazine in the cytoplasm. Deethylatrazine monooxygenase, encoded by WP_004151219.1.
- 2 Deisopropylatrazine + O2 ⇌ 2 Acetaldehyde + 2 Deisopropyldeethylatrazine in the cytoplasm. Deisopropylatrazine monooxygenase, encoded by WP_004151219.1.
- 2 Atrazine + O2 ⇌ 2 Acetaldehyde + 2 Deethylatrazine in the cytoplasm. Atrazine: Deethylatrazine methyltransferase, encoded by WP_004151219.1.
- Fluoroacetaldehyde + L-threonine ⇌ 4-Fluoro-L-threonine + Acetaldehyde in the cytoplasm. fluoroacetaldehyde:L-threonine aldehydetransferase, encoded by WP_004149616.1.
- Aldophosphamide + proton + Nicotinamide adenine dinucleotide - reduced ⇌ Alcophosphamide + Nicotinamide adenine dinucleotide in the cytoplasm. alcophosphamide:NAD+ oxidoreductase, encoded by WP_002901258.1 or WP_004151585.1 or KPNIH14_RS03560 or KPNIH14_RS14365 or WP_002886990.1 or WP_002901714.1 or KPNIH14_RS16335 or KPNIH14_RS0127455 or WP_002904422.1 or KPNIH14_RS07795 or WP_004151164.1 or KPNIH14_RS15185 or KPNIH14_RS22900 or WP_004151427.1.
- Water + Nicotinamide adenine dinucleotide + o-Formylbenzoic acid ⇌ 2 proton + Nicotinamide adenine dinucleotide - reduced + Phthalate in the cytoplasm. 2-carboxybenzaldehyde dehydrogenase, encoded by KPNIH14_RS10370 or KPNIH14_RS16670 or WP_002905425.1 or WP_002920570.1 or WP_002913227.1.
- 2-Hydroxy-6-oxo-6-(2-carboxyphenyl)-hexa-2,4-dienoate + Water ⇌ proton + 2-Oxopent-4-enoate + Phthalate in the cytoplasm. 2-Hydroxy-6-oxo-6-(2-carboxyphenyl)-hexa-2,4-dienoate hydrolase, encoded by KPNIH14_RS25525.
- 2-Hydroxy-6-oxo-(2-aminophenyl)-hexa-2,4-dienoate + Water ⇌ anthranilate + proton + 2-Oxopent-4-enoate in the cytoplasm. 2-Hydroxy-6-oxo-(2-aminophenyl)-hexa-2,4-dienoate benzoylhydrolase, encoded by KPNIH14_RS25525.
- 2-Hydroxy-6-oxo-octa-2,4-dienoate + Water ⇌ proton + 2-Oxopent-4-enoate + Propionate in the cytoplasm. 2-Hydroxy-6-oxo-octa-2,4-dienoate acylhydrolase, encoded by KPNIH14_RS25525.
- Cyclohexylamine + Water + O2 → Cyclohexanone + Hydrogen peroxide + Ammonium in the cytoplasm. Cyclohexylamine:oxygen oxidoreductase (deaminating), encoded by WP_002914076.1 or KPNIH14_RS03435 or WP_004152217.1.
- (1-Hydroxycyclohexan-1-yl)acetyl-CoA ⇌ Acetyl-CoA + Cyclohexanone + proton in the cytoplasm. (1-Hydroxycyclohexan-1-yl)acetyl-CoA cyclohexanone-lyase, encoded by KPNIH14_RS13970 or WP_004151836.1.
- Cyclohexane + proton + Nicotinamide adenine dinucleotide - reduced + O2 → Cyclohexanol + Water + Nicotinamide adenine dinucleotide in the cytoplasm. Cyclohexane Reductase (NADH), encoded by WP_004151219.1.
- proton + Monochlorobenzene + Nicotinamide adenine dinucleotide - reduced + O2 → 3-Chloro-cis-1,2-dihydroxycyclohexa-3,5-diene + Nicotinamide adenine dinucleotide in the cytoplasm. Chlorobenzene Reductase, encoded by KPNIH14_RS07465.
- cis-3-Chloro-2-propene-1-ol + Nicotinamide adenine dinucleotide ⇌ cis-3-Chloroallyl aldehyde + proton + Nicotinamide adenine dinucleotide - reduced in the cytoplasm. cis-3-Chloro-2-propene-1-ol:NAD+ oxidoreductase, encoded by WP_002901258.1 or WP_002886990.1 or WP_002901714.1 or KPNIH14_RS14365 or KPNIH14_RS16335 or WP_004151585.1 or KPNIH14_RS03560 or WP_002904422.1 or KPNIH14_RS07795 or KPNIH14_RS0127455 or WP_004151427.1 or WP_004151164.1 or KPNIH14_RS15185 or KPNIH14_RS22900.
- Cephalosporin C + Water ⇌ Acetate + Deacetylcephalosporin C + proton in the cytoplasm. Cephalosporin-C acetylhdrolase, encoded by WP_002883417.1.
- Carbazole + proton + Nicotinamide adenine dinucleotide - reduced + O2 → 2-Aminobiphenyl-2,3-diol + Nicotinamide adenine dinucleotide in the cytoplasm. 9H-carbazole,NADH:oxygen oxidoreductase (2,3-hydroxylating), encoded by KPNIH14_RS07465.
- Dibenzo-p-dioxin + Nicotinamide adenine dinucleotide - reduced + O2 → Nicotinamide adenine dinucleotide + 2,2,3-Trihydroxydiphenylether in the cytoplasm. Dibenzo-p-dioxin Reductase, encoded by KPNIH14_RS07465.
- 3,4-Dichloroaniline + Malonyl-CoA ⇌ N-(3,4-Dichlorophenyl)-malonamate + Coenzyme A in the cytoplasm. Malonyl-CoA:3,4-dichloroaniline N-malonyltransferase, encoded by WP_002906551.1 or KPNIH14_RS23055.
- 1,4-Dichlorobenzene + proton + Nicotinamide adenine dinucleotide - reduced + O2 → 3,6-Dichloro-cis-1,2-dihydroxycyclohexa-3,5-diene + Nicotinamide adenine dinucleotide in the cytoplasm. 1,4-Dichlorobenzene Reductase, encoded by KPNIH14_RS07465.
- Dichloromethane + Water ⇌ 2 Hydrochloric Acid + formaldehyde in the cytoplasm. Dichloromethane chloride-lyase (chloride-hydrolysing), encoded by KPNIH14_RS06800 or WP_002883383.1.
- formaldehyde + Mycothiol + Nicotinamide adenine dinucleotide ⇌ proton + Nicotinamide adenine dinucleotide - reduced + S-Formylmycothiol in the cytoplasm. formaldehyde:NAD+ oxidoreductase (mycothiol-formylating), encoded by KPNIH14_RS16670 or KPNIH14_RS10370 or WP_002920570.1 or WP_002913227.1 or WP_002905425.1.
- 5,6-Dihydro-5-fluorouracil + Water ⇌ alpha-Fluoro-beta-ureidopropionic acid + proton in the cytoplasm. 5,6-dihydro-5-fluorouracil amidohydrolase, encoded by KPNIH14_RS18055 or KPNIH14_RS15340 or KPNIH14_RS03710 or KPNIH14_RS00570.
- Dibenzofuran + proton + Nicotinamide adenine dinucleotide - reduced + O2 → Nicotinamide adenine dinucleotide + 2,2,3-Trihydroxybiphenyl in the cytoplasm. Dibenzofuran Reductase, encoded by KPNIH14_RS07465.
- 5-Deoxy-5-fluorocytidine + Water + proton ⇌ 5-Deoxy-5-fluorouridine + Ammonium in the cytoplasm. 5-deoxy-5-fluorocytidine aminohydrolase, encoded by KPNIH14_RS26895.
- 2,5-Dioxopiperazine + Water ⇌ Glycylglycine in the cytoplasm. 2,5-Dioxopiperazine amidohydrolase, encoded by WP_002904788.1.
- Ethylbenzene + proton + Nicotinamide adenine dinucleotide - reduced + O2 → cis-1,2-Dihydro-3-ethylcatechol + Nicotinamide adenine dinucleotide in the cytoplasm. Ethylbenzene Reductase, encoded by KPNIH14_RS07465.
- Fluorobenzene + proton + Nicotinamide adenine dinucleotide - reduced + O2 → 1-Fluorocyclohexadiene-cis,cis-1,2-diol + Nicotinamide adenine dinucleotide in the cytoplasm. Fluorobenzene Reductase: NADPH, encoded by KPNIH14_RS07465.
- Fluorobenzene + proton + Nicotinamide adenine dinucleotide - reduced + O2 → 4-Fluorocyclohexadiene-cis,cis-1,2-diol + Nicotinamide adenine dinucleotide in the cytoplasm. Fluorobenzene Reductase: NADH, encoded by KPNIH14_RS07465.
- 4-Sulfobenzaldehyde + Water + Nicotinamide adenine dinucleotide ⇌ 4-Sulfobenzoate + 2 proton + Nicotinamide adenine dinucleotide - reduced in the cytoplasm. 4-formylbenzenesulfonate:NAD+ oxidoreductase, encoded by WP_004151217.1.
- 5-Fluorodeoxyuridine + ATP ⇌ 5-Fluorodeoxyuridine monophosphate + ADP in the cytoplasm. ATP:5-fluorodeoxyuridine 5-phosphotransferase, encoded by WP_002915158.1.
- Diphenylenemethane + proton + Nicotinamide adenine dinucleotide - reduced + O2 → Diphenylene carbinol + Water + Nicotinamide adenine dinucleotide in the cytoplasm. fluorene,NADH:oxygen oxidoreductase, encoded by KPNIH14_RS07465.
- 5-Fluorouridine + ATP ⇌ 5-Fluorouridine monophosphate + ADP in the cytoplasm. ATP:5-fluorouridine 5-phosphotransferase, encoded by WP_004151082.1 or KPNIH14_RS25405.
- 5-Fluorouracil + proton + 5-Phospho-alpha-D-ribose 1-diphosphate ⇌ 5-Fluorouridine monophosphate + Diphosphate in the cytoplasm. 5-fluorouridine monophosphate:diphosphate phospho-alpha-D-ribosyl-transferase, encoded by WP_002913213.1 or KPNIH14_RS17655.
- ATP + Guanidinoethyl methyl phosphate ⇌ ADP + proton + N-Phosphoguanidinoethyl methyl phosphate in the cytoplasm. ATP:guanidinoethyyl-methyl-phosphate phosphotransferase, encoded by KPNIH14_RS17055.
- 4-Hydroxybenzoylformate + proton ⇌ 4-Hydroxybenzaldehyde (iJN746) + Carbon dioxide in the cytoplasm. 4-Hydroxybenzoylformate carboxy-lyase, encoded by KPNIH14_RS05850 or KPNIH14_RS07455.
- Chloral Hydrate + proton + Nicotinamide adenine dinucleotide - reduced → Trichloroethanol + Water + Nicotinamide adenine dinucleotide in the cytoplasm. Trichloroethanol:NAD+ Oxidoreductase (EC 1.1.1.1), encoded by WP_002886990.1 or KPNIH14_RS14365 or WP_002901714.1 or KPNIH14_RS16335 or KPNIH14_RS03560 or WP_004151585.1 or WP_002901258.1 or WP_004151427.1 or WP_004151164.1 or KPNIH14_RS15185 or KPNIH14_RS22900 or WP_002904422.1 or KPNIH14_RS07795 or KPNIH14_RS0127455. KEGG R07105.
- 2-Hydroxy-4-hydroxymethyl-benzaldehyde + Water + Nicotinamide adenine dinucleotide ⇌ 4-Hydroxymethylsalicylate + 2 proton + Nicotinamide adenine dinucleotide - reduced in the cytoplasm. 4-Hydroxymethylsalicylaldehyde: NAD+ Oxidoreductase, encoded by KPNIH14_RS10370 or KPNIH14_RS16670 or WP_002905425.1 or WP_002920570.1 or WP_002913227.1.
- 1-Hydroxy-2-naphthaldehyde + Water + Nicotinamide adenine dinucleotide ⇌ 1-Hydroxy-2-naphthoate + 2 proton + Nicotinamide adenine dinucleotide - reduced in the cytoplasm. 1-Hydroxy-2-naphthaldehyde: NAD+ Oxidoreductase, encoded by KPNIH14_RS16670 or KPNIH14_RS10370 or WP_002913227.1 or WP_002920570.1 or WP_002905425.1.
- 6-Oxo-2-hydroxycyclohexane-1-carboxyl-CoA + Water ⇌ 3-Hydroxypimelyl-CoA + proton in the cytoplasm. 2-hydroxy-6-oxocyclohexane-1-carbonyl-CoA hydrolase (decyclizing), encoded by KPNIH14_RS18200 or WP_004151123.1.
- 6-Ketoxycyclohex-1-ene-1-carboxyl-CoA + 2 Water ⇌ 3-Hydroxypimelyl-CoA + proton in the cytoplasm. 6-oxocyclohex-1-ene-1-carbonyl-CoA hydrolase (decyclizing), encoded by KPNIH14_RS25525.
- 4-Hydroxy-5-phenyltetrahydro-1,3-oxazin-2-one + Nicotinamide adenine dinucleotide ⇌ 5-Phenyl-1,3-oxazinane-2,4-dione + proton + Nicotinamide adenine dinucleotide - reduced in the cytoplasm. 4-hydroxy-5-phenyltetrahydro-1,3-oxazin-2-one:NAD+ oxidoreductase, encoded by KPNIH14_RS16335 or WP_002901714.1 or WP_002886990.1 or KPNIH14_RS14365 or KPNIH14_RS03560 or WP_004151585.1 or WP_002901258.1 or WP_004151427.1 or KPNIH14_RS22900 or WP_004151164.1 or KPNIH14_RS15185 or KPNIH14_RS07795 or WP_002904422.1 or KPNIH14_RS0127455.
- 3-Isopropylbut-3-enoyl-CoA + Water ⇌ 3-Isopropylbut-3-enoic acid + Coenzyme A + 2 proton in the cytoplasm. 3-Isopropylbut-3-enoyl-CoA thioesterase, encoded by KPNIH14_RS18200 or WP_004151123.1.
- proton + Nicotinamide adenine dinucleotide - reduced + O2 + p-Cumate → cis-2,3-Dihydroxy-2,3-dihydro-p-cumate + Nicotinamide adenine dinucleotide in the cytoplasm. 4-isopropylbenzoate:oxygen 2,3-oxidoreductase, encoded by KPNIH14_RS07465.
- 4-Isopropenyl-2-ketocyclohexane-1-carboxyl-CoA + Water ⇌ 3-Isopropenylpimelyl-CoA + proton in the cytoplasm. 4-Isopropenyl-2-oxy-cyclohexanecarboxyl-CoA Hydrolase, encoded by KPNIH14_RS25525.
- 2-Oxocyclohexane-1-carbonyl-CoA + Water ⇌ 2 proton + Pimeloyl-CoA in the cytoplasm. 2-Ketocyclohexane-1-carboxyl-CoA Hydrolase, encoded by KPNIH14_RS18200 or WP_004151123.1.
- ATP + Deoxy-5-methylcytidylate ⇌ 5-Methyldeoxycytidine diphosphate + ADP in the cytoplasm. ATP:5-methyldeoxycytidine-5-phosphate phosphotransferase, encoded by WP_002889306.1.
- Water + 2-Hydroxy-3-methylbenzaldehyde + Nicotinamide adenine dinucleotide ⇌ 3-Methylsalicylate + 2 proton + Nicotinamide adenine dinucleotide - reduced in the cytoplasm. 3-Methylsalicylaldehyde: NAD+ Oxidoreductase, encoded by KPNIH14_RS10370 or KPNIH14_RS16670 or WP_002905425.1 or WP_002920570.1 or WP_002913227.1.
- proton + Nicotinamide adenine dinucleotide phosphate - reduced + Narbomycin + O2 → Water + Nicotinamide adenine dinucleotide phosphate + Pikromycin in the cytoplasm. narbomycin,reduced ferredoxin:oxygen oxidoreductase (pikromycin-forming), encoded by WP_004151384.1.
- 1-Naphthaldehyde + Water + Nicotinamide adenine dinucleotide ⇌ alpha-Naphthoic acid + 2 proton + Nicotinamide adenine dinucleotide - reduced in the cytoplasm. 1-Naphthaldehyde: NAD+ Oxidoreductase, encoded by WP_002905425.1 or WP_002920570.1 or WP_002913227.1 or KPNIH14_RS10370 or KPNIH14_RS16670.
- alpha-Naphthoic acid + proton + Nicotinamide adenine dinucleotide - reduced + O2 → cis-1,2-Dihydroxy-1,2-dihydro-8-carboxynaphthalene + Nicotinamide adenine dinucleotide in the cytoplasm. 1-Naphthoate Reductase, encoded by KPNIH14_RS07465.
- 2-Naphthaldehyde + Water + Nicotinamide adenine dinucleotide ⇌ beta-Naphthoic acid + 2 proton + Nicotinamide adenine dinucleotide - reduced in the cytoplasm. 2-Naphthaldehyde: NAD+ Oxidoreductase, encoded by WP_002905425.1 or WP_002920570.1 or WP_002913227.1 or KPNIH14_RS10370 or KPNIH14_RS16670.
- 6-Oxo-2-hydroxy-7-(4-chlorophenyl)-3,8,8-trichloroocta-2E,4E,7E- trienoate + Water ⇌ 2-(4-Chlorophenyl)-3,3-dichloropropenoate + proton + 2-Hydroxy-3-chloropenta-2,4-dienoate in the cytoplasm. 6-Oxo-2-hydroxy-7-(4-chlorophenyl)-3,8,8-trichloroocta-2E,4E,7E-trienoate hydrolase, encoded by KPNIH14_RS25525.
- 2-Methylbenzoic acid + proton + Nicotinamide adenine dinucleotide - reduced + O2 → 1,2-Dihydroxy-6-methylcyclohexa-3,5-dienecarboxylate + Nicotinamide adenine dinucleotide in the cytoplasm. o-Toluate Reductase, encoded by KPNIH14_RS07465.
- Water + Penicillin ⇌ proton + Penicilloic acid in the cytoplasm. Penicillin hydrolase, encoded by KPNIH14_RS00570 or KPNIH14_RS15340 or KPNIH14_RS18055 or KPNIH14_RS03710.
- Water + Penicillin G → Benzylpenicilloic acid + proton in the cytoplasm. Penicillin G Hydrolase, encoded by KPNIH14_RS00570 or KPNIH14_RS15340 or KPNIH14_RS18055 or KPNIH14_RS03710.
- Water + Paraoxon ⇌ 4-nitrophenolate + Diethylphosphoric acid + proton in the cytoplasm. Paraoxon Hydrolase, encoded by WP_002923203.1 or KPNIH14_RS04455.
- Water + Parathion ⇌ 4-nitrophenolate + Diethylthiophosphoric acid + proton in the cytoplasm. Parathion Hydrolase, encoded by KPNIH14_RS04455 or WP_002923203.1.
- 2-Phenyl-1,3-propanediol monocarbamate + Nicotinamide adenine dinucleotide ⇌ 3-Carbamoyl-2-phenylpropionaldehyde + proton + Nicotinamide adenine dinucleotide - reduced in the cytoplasm. 2-phenyl-1,3-propanediol monocarbamate:NAD+ oxidoreductase, encoded by KPNIH14_RS0127455 or KPNIH14_RS07795 or WP_002904422.1 or KPNIH14_RS22900 or WP_004151164.1 or KPNIH14_RS15185 or WP_004151427.1 or WP_002901258.1 or KPNIH14_RS03560 or WP_004151585.1 or KPNIH14_RS16335 or KPNIH14_RS14365 or WP_002886990.1 or WP_002901714.1.
- Styrene oxide ⇌ phenylacetaldehyde in the cytoplasm. Styrene-oxide isomerase, encoded by WP_002915711.1.
- proton + Nicotinamide adenine dinucleotide - reduced + O2 + Styrene → Nicotinamide adenine dinucleotide + Styrene cis-glycol in the cytoplasm. Styrene Reductase, encoded by KPNIH14_RS07465.
- proton + Nicotinamide adenine dinucleotide - reduced + O2 + Trichlorobenzene A → Nicotinamide adenine dinucleotide + 3,4,6-Trichloro-cis-1,2-dihydroxycyclohexa-3,5-diene in the cytoplasm. 1,2,4-Trichlorobenzene Reductase, encoded by KPNIH14_RS07465.
- Nicotinamide adenine dinucleotide + trans-3-Chloro-2-propene-1-ol ⇌ proton + Nicotinamide adenine dinucleotide - reduced + trans-3-Chloroallyl aldehyde in the cytoplasm. trans-3-Chloro-2-propene-1-ol:NAD+ oxidoreductase, encoded by WP_002901258.1 or WP_002886990.1 or WP_002901714.1 or KPNIH14_RS14365 or KPNIH14_RS16335 or KPNIH14_RS03560 or WP_004151585.1 or WP_002904422.1 or KPNIH14_RS07795 or KPNIH14_RS0127455 or WP_004151427.1 or WP_004151164.1 or KPNIH14_RS15185 or KPNIH14_RS22900.
- Hydroxymethylbenzene|Phenylcarbinol|Phenylmethanol|Benzenemethanol|alpha-Hydroxytoluene|Benzyl alcohol + Oxidized ferredoxin + Water ⇌ Reduced ferredoxin + O2 + Toluene in the cytoplasm. toluene, ferredoxin:oxygen oxidoreductase, encoded by WP_004151219.1.
- 6-Thioinosine 5-monophosphate + Water + Nicotinamide adenine dinucleotide ⇌ 6-Thioxanthine 5-monophosphate + proton + Nicotinamide adenine dinucleotide - reduced in the cytoplasm. 6-thioinosine 5-monophosphate:NAD+ oxidoreductase, encoded by WP_004151980.1.
- Nicotinamide adenine dinucleotide - reduced + O2 + Toluene-4-sulfonate → 4-Methylcatechol + Nicotinamide adenine dinucleotide + Sulfite in the cytoplasm. toluene-4-sulfonate,NADH:oxygen oxidoreductase (3,4-hydroxylating, sulfite-forming), encoded by KPNIH14_RS07465.
- proton + Nicotinamide adenine dinucleotide phosphate - reduced + O2 + Toluate → cis-1,2-Dihydroxy-4-methylcyclohexa-3,5-diene-1-carboxylate + Nicotinamide adenine dinucleotide phosphate in the cytoplasm. Toluate Reductase, encoded by KPNIH14_RS07465.
- ATP + Viomycin ⇌ ADP + proton + O-Phosphoviomycin in the cytoplasm. ATP:viomycin O-phosphotransferase, encoded by KPNIH14_RS12250 or WP_002884819.1.

Genes: WP_004151219.1, WP_002901258.1, WP_004151585.1, KPNIH14_RS03560, KPNIH14_RS14365, WP_002886990.1, WP_002901714.1, KPNIH14_RS16335, KPNIH14_RS0127455, WP_002904422.1, KPNIH14_RS07795, WP_004151164.1, KPNIH14_RS15185, KPNIH14_RS22900, WP_004151427.1, KPNIH14_RS10370, KPNIH14_RS16670, WP_002905425.1, WP_002920570.1, WP_002913227.1, WP_002914076.1, KPNIH14_RS03435, WP_004152217.1, KPNIH14_RS07465, WP_002883417.1, WP_002906551.1, KPNIH14_RS23055, KPNIH14_RS06800, WP_002883383.1, KPNIH14_RS18055, KPNIH14_RS15340, KPNIH14_RS03710, KPNIH14_RS00570, KPNIH14_RS26895, WP_002904788.1, WP_004151217.1, WP_002915158.1, WP_004149616.1, WP_004151082.1, KPNIH14_RS25405, WP_002913213.1, KPNIH14_RS17655, KPNIH14_RS17055, KPNIH14_RS05850, KPNIH14_RS07455, KPNIH14_RS13970, WP_004151836.1, KPNIH14_RS25525, KPNIH14_RS18200, WP_004151123.1, WP_002889306.1, WP_004151384.1, WP_002923203.1, KPNIH14_RS04455, WP_002915711.1, WP_004151980.1, KPNIH14_RS12250, WP_002884819.1